Inorganic Ion Transport and Metabolism in Arcobacter faecis AF1078
Subsystem of EMBL GEMs Arcobacter faecis AF1078, a genome-scale metabolic model of Arcobacter faecis AF1078. It holds 33 reactions and 21 genes.
The model file names no subsystems; reactions are grouped by the subsystem or pathway that their identifiers have in BiGG, VMH, KEGG or MetaCyc, so a group may be only a fragment of its pathway.

reaction | equation | compartment | EC | gene rule | PMID
CLt3_2pp: Chloride transport out via proton antiport (2:1) (periplasm) | H+ [cytosol] + 2 Chloride [periplasm] => 2 Chloride [cytosol] + H+ [periplasm] | several | - | - | -
COBALT2t3pp: Cobalt (Co+2) transport out via proton antiport (periplasm) | Co2+ [cytosol] + H+ [periplasm] => H+ [cytosol] + Co2+ [periplasm] | several | - | WP_026805790.1 | -
CU2tpp: Copper transport in via permease (no H+) | Cu2+ [periplasm] => Cu2+ [cytosol] | several | - | - | -
FDMO: FMNH2-dependent monooxygenase | Reduced FMN + Isethionic acid + O2 => FMN + Glycolaldehyde + H+ + H2O + Sulfite | cytosol | 1.14.14.5 | WP_026806823.1 or WP_026806828.1 | -
FDMO2: FMNH2-dependent monooxygenase (methanesulfonate) | Reduced FMN + Methanesulfonate + O2 => Formaldehyde + FMN + H+ + H2O + Sulfite | cytosol | 1.14.14.5 | WP_026806823.1 or WP_026806828.1 | -
FDMO3: FMNH2-dependent monooxygenase (ethanesulfonate) | Ethanesulfonate + Reduced FMN + O2 => Acetaldehyde + FMN + H+ + H2O + Sulfite | cytosol | - | WP_026806823.1 or WP_026806828.1 | -
FDMO4: FMNH2-dependent monooxygenase (butanesulfonate) | Butanesulfonate + Reduced FMN + O2 => Butanal + FMN + H+ + H2O + Sulfite | cytosol | 1.14.14.5 | WP_026806828.1 | -
FDMO6: FMNH2-dependent monooxygenase (sulfoacetate) | Reduced FMN + O2 + Sulfoacetate => FMN + Glyoxylate + H+ + H2O + Sulfite | cytosol | - | WP_026806828.1 | -
FE3abcpp: Iron (III) transport via ABC system (periplasm to cytoplasm) | ATP [cytosol] + H2O [cytosol] + Fe3+ [periplasm] => ADP [cytosol] + Fe3+ [cytosol] + H+ [cytosol] + Phosphate [cytosol] | several | 3.6.3.30 | WP_026806594.1 and WP_026806595.1 and WP_026806596.1 | -
FEENTERabcpp: Fe-enterobactin transport via ABC system (periplasm) | ATP [cytosol] + H2O [cytosol] + Fe-enterobactin [periplasm] => ADP [cytosol] + Fe-enterobactin [cytosol] + H+ [cytosol] + Phosphate [cytosol] | several | 3.6.3.34 | - | -
FEENTERR2: Fe-enterobactin reduction (Fe(III)-unloading) | 2 Fe-enterobactin + Reduced FMN => 2 Enterochelin + 2 Fe2+ + FMN + 2 H+ | cytosol | - | - | -
FE2t3pp: Iron (Fe+2) transport out via proton antiport (periplasm) | Fe2+ [cytosol] + H+ [periplasm] => H+ [cytosol] + Fe2+ [periplasm] | several | - | WP_026805790.1 | -
FE2abcpp: Iron (II) transport via ABC system (periplasm) | ATP [cytosol] + H2O [cytosol] + Fe2+ [periplasm] => ADP [cytosol] + Fe2+ [cytosol] + H+ [cytosol] + Phosphate [cytosol] | several | - | WP_026806251.1 | -
FEENTERtex: Enterochelin transport (secretion periplasm) | Enterochelin [periplasm] + H+ [periplasm] => H+ [cytosol] + Enterochelin [extracellular space] | several | - | WP_026804999.1 | -
Kt3pp: Potassium transport out via proton antiport (periplasm) | Potassium [cytosol] + H+ [periplasm] => H+ [cytosol] + Potassium [periplasm] | several | - | WP_051487550.1 or WP_081754542.1 | -
MG2uabcpp: Magnesium (Mg+2) ABC transporter (ubtake, periplasm) | ATP [cytosol] + H2O [cytosol] + Magnesium [periplasm] => ADP [cytosol] + H+ [cytosol] + Magnesium [cytosol] + Phosphate [cytosol] | several | 3.6.3.2 | WP_026806740.1 | -
MN2t3pp: Manganese (Mn+2) transport out via proton antiport (periplasm) | Mn2+ [cytosol] + H+ [periplasm] => H+ [cytosol] + Mn2+ [periplasm] | several | - | WP_026805790.1 | -
MOBDabcpp: Molybdate transport via ABC system (periplasm) | ATP [cytosol] + H2O [cytosol] + Molybdate [periplasm] => ADP [cytosol] + H+ [cytosol] + Molybdate [cytosol] + Phosphate [cytosol] | several | 3.6.3.29 | WP_026806585.1 and WP_026806586.1 and WP_026806587.1 and WP_026806818.1 | -
NAt3pp: Sodium transport out via proton antiport (cytoplasm to periplasm) | Sodium [cytosol] + H+ [periplasm] => H+ [cytosol] + Sodium [periplasm] | several | - | WP_081754542.1 | -
NH4tpp: Ammonia reversible transport (periplasm) | Ammonium [periplasm] <=> Ammonium [cytosol] | several | - | none (spontaneous) | -
NI2t3pp: Nickle (Ni+2) transport out via proton antiport (periplasm) | Nickel [cytosol] + H+ [periplasm] => H+ [cytosol] + Nickel [periplasm] | several | - | WP_026805790.1 | -
PIt2rpp: Phosphate reversible transport via symport (periplasm) | H+ [periplasm] + Phosphate [periplasm] <=> H+ [cytosol] + Phosphate [cytosol] | several | - | WP_034216436.1 | -
SALCHS4FEabcpp: Salmochelin S4 Fe III transport via ABC system periplasm | ATP [cytosol] + H2O [cytosol] + Salmochelin-S4-Fe-III [periplasm] => ADP [cytosol] + H+ [cytosol] + Phosphate [cytosol] + Salmochelin-S4-Fe-III [cytosol] | several | - | - | -
SALCHS4FER2: Salmochelin S4 Fe III reduction Fe III unloading | Reduced FMN + 2 Salmochelin-S4-Fe-III => 2 Fe2+ + FMN + 2 H+ + 2 Salmochelin-S4 | cytosol | - | - | -
SALCHS4tex: Salmochelin S4 transport secretion periplasm | H+ [periplasm] + Salmochelin-S4 [periplasm] => H+ [cytosol] + Salmochelin-S4 [extracellular space] | several | - | - | -
SO4t2pp: Sulfate transport in via proton symport (periplasm to cytoplasm) | H+ [periplasm] + Sulfate [periplasm] => H+ [cytosol] + Sulfate [cytosol] | several | - | WP_026806759.1 | -
SULabcpp: Sulfate transport via ABC system (periplasm) | ATP [cytosol] + H2O [cytosol] + Sulfate [periplasm] => ADP [cytosol] + H+ [cytosol] + Phosphate [cytosol] + Sulfate [cytosol] | several | 3.6.3.25 | WP_026806585.1 and WP_026806586.1 and WP_026806587.1 and WP_026806818.1 | -
TSULabcpp: Thiosulfate transport via ABC system (periplasm) | ATP [cytosol] + H2O [cytosol] + Thiosulfate [periplasm] => ADP [cytosol] + H+ [cytosol] + Phosphate [cytosol] + Thiosulfate [cytosol] | several | 3.6.3.25 | WP_026806585.1 and WP_026806586.1 and WP_026806587.1 and WP_026806818.1 | -
CD2t3pp: Cadmium (Cd+2) transport out via proton antiport (periplasm) | Cadmium [cytosol] + H+ [periplasm] => H+ [cytosol] + Cadmium [periplasm] | several | - | WP_026805790.1 | -
CD2tpp: Cadmium (+2) transport in via permease (no H+) | Cadmium [periplasm] => Cadmium [cytosol] | several | - | - | -
ZN2abcpp: Zinc (Zn+2) ABC transporter, efflux (periplasm) | ATP [cytosol] + H2O [cytosol] + Zinc [cytosol] => ADP [cytosol] + H+ [cytosol] + Phosphate [cytosol] + Zinc [periplasm] | several | 3.6.3.5 | WP_026805854.1 | -
ZNabcpp: Zinc (Zn+2) transport via ABC system (periplasm) | ATP [cytosol] + H2O [cytosol] + Zinc [periplasm] => ADP [cytosol] + H+ [cytosol] + Phosphate [cytosol] + Zinc [cytosol] | several | 3.6.3.5 | WP_026805919.1 and WP_026805920.1 and WP_026806259.1 | -
ZN2t3pp: Zinc (Zn+2) transport out via proton antiport (periplasm) | Zinc [cytosol] + H+ [periplasm] => H+ [cytosol] + Zinc [periplasm] | several | - | WP_026805790.1 | -

Genes: WP_026805790.1, WP_026806823.1, WP_026806828.1, WP_026806251.1, WP_026806594.1, WP_026806595.1, WP_026806596.1, WP_026804999.1, WP_051487550.1, WP_081754542.1, WP_026806740.1, WP_026806585.1, WP_026806586.1, WP_026806587.1, WP_026806818.1, WP_034216436.1, WP_026806759.1, WP_026805854.1, WP_026805919.1, WP_026805920.1, WP_026806259.1